AGORA2 Salmonella enterica subsp enterica serovar Newport str CVM 19536: Flavonoid, isoflavonoid, and polyphenol metabolism
Organism: Salmonella enterica subsp enterica serovar Newport str CVM 19536
22 reactions and 21 genes.

reaction | equation | compartment | EC | gene rule | PMID
AMZMT: S-Adenosyl-L-methionine:zymosterol C-methyltransferase | S-Adenosyl-L-methionine + zymosterol <-> S-Adenosyl-L-homocysteine + Fecosterol + H+ | cytosol | - | WP_000816247.1 or SEEN536_RS29645 | -
CARTNLMT: S-Adenosyl-L-methionine: Cycloartenol Methyltransferase | S-Adenosyl-L-methionine + Cycloartenol <-> 24-Methylenecycloartanol + S-Adenosyl-L-homocysteine + H+ | cytosol | - | SEEN536_RS29645 or WP_000816247.1 | -
CCLYSMT: S-Adenosyl-L-methionine:cytochrome-c-L-lysine N6-methyltransferase | Protein N6,N6-dimethyl-L-lysine + S-Adenosyl-L-methionine <-> Protein N6,N6,N6-trimethyl-L-lysine + S-Adenosyl-L-homocysteine | cytosol | - | SEEN536_RS41460 | -
CLYSMT: S-Adenosyl-L-methionine:calmodulin-L-lysine N6-methyltransferase | S-Adenosyl-L-methionine + Calmodulin L-lysine <-> S-Adenosyl-L-homocysteine + Calmodulin N6-methyl-L-lysine + H+ | cytosol | - | SEEN536_RS41460 | -
MDHHTMT: S-adenosyl-L-methionine:16-methoxy-2,3-dihydro-3-hydroxytabersonine N-methyltransferase | 16-Methoxy-2,3-dihydro-3-hydroxytabersonine + S-Adenosyl-L-methionine <-> S-Adenosyl-L-homocysteine + Deacetoxyvindoline + H+ | cytosol | - | WP_000805493.1 or SEEN536_RS27640 | -
SMTHFMT: S-Adenosyl-L-methionine:5,7,4-trihydroxyflavone 4-O-methyltransferase | S-Adenosyl-L-methionine + Apigenin <-> Acacetin + S-Adenosyl-L-homocysteine + H+ | cytosol | - | WP_000098878.1 or SEEN536_RS31855 | -
HCCOAHCLT: hydroxycinnamoyl-CoA:anthocyanidin 3,5-diglucoside 5-O-glucoside-6-O-hydroxycinnamoyltransferase | Caffeoyl-CoA + Pelargonidin 3,5-di-beta-D-glucoside <-> CoA + H+ + Pelargonidin 3-glucoside 5-caffeoylglucoside | cytosol | - | SEEN536_RS40665 | -
HCCOAHCMLT: hydroxycinnamoyl-CoA:anthocyanidin 3,5-diglucoside 5-O-glucoside-6-O-hydroxycinnamoyltransferase | Caffeoyl-CoA + Delphinidin 3,5-diglucoside <-> CoA + Delphinidin 3-glucoside 5-caffoyl-glucoside + H+ | cytosol | - | SEEN536_RS40665 | -
HCCOAHCT: hydroxycinnamoyl-CoA:anthocyanidin 3,5-diglucoside 5-O-glucoside-6-O-hydroxycinnamoyltransferase | 4-coumaroyl-CoA(4-) + Pelargonidin 3,5-di-beta-D-glucoside <-> Pelargonidin 3-O-beta-D-glucoside 5-O-(6-coumaroyl-beta-D-glucoside) + CoA | cytosol | - | SEEN536_RS40665 | -
HCLCOAHCT: hydroxycinnamoyl-CoA:anthocyanidin 3,5-diglucoside 5-O-glucoside-6-O-hydroxycinnamoyltransferase | 4-coumaroyl-CoA(4-) + Delphinidin 3,5-diglucoside <-> Delphinidin 3-O-beta-D-glucoside 5-O-(6-coumaroyl-beta-D-glucoside) + CoA | cytosol | - | SEEN536_RS40665 | -
HCMLCOAHCLT: hydroxycinnamoyl-CoA:anthocyanidin 3,5-diglucoside 5-O-glucoside-6-O-hydroxycinnamoyltransferase | Caffeoyl-CoA + Cyanin <-> Cyanidin 3-glucoside 5-caffeoylglucoside + CoA + H+ | cytosol | - | SEEN536_RS40665 | -
HCMLCOAHCT: hydroxycinnamoyl-CoA:anthocyanidin 3,5-diglucoside 5-O-glucoside-6-O-hydroxycinnamoyltransferase | 4-coumaroyl-CoA(4-) + Cyanin <-> Cyanidin 3-O-beta-D-glucoside 5-O-(6-coumaroyl-beta-D-glucoside) + CoA | cytosol | - | SEEN536_RS40665 | -
KVTNHHL: Kievitone-hydrate hydro-lyase | Kievitone hydrate <-> H2O + Kievitone | cytosol | - | SEEN536_RS33215 | -
MBFRLAAH: 4-Methylumbelliferyl-acetate acylhydrolase | 4-Methylumbelliferyl acetate + H2O <-> Acetate + H+ + Hymecromone | cytosol | - | WP_000801782.1 or SEEN536_RS40485 | -
MCOAMT: Malonyl-CoA:anthranilate N-malonyltransferase | anthranilate + Malonyl-CoA <-> CoA + N-Malonylanthranilate | cytosol | - | WP_001186670.1 or SEEN536_RS27485 | -
MNDLTOR: (R)-mandelate:NAD+ 2-oxidoreductase | NAD+ + (R)-Mandelate <-> Benzoylformate + H+ + NADH | cytosol | - | SEEN536_RS43080 or WP_001289141.1 or WP_000799940.1 | -
OOR: RCH2NH2:oxygen oxidoreductase(deaminating)(flavin-containing) | H2O + H+ + O2 + RCH2NH2 -> Aldehyde + Hydrogen peroxide + Ammonium | cytosol | - | WP_001094307.1 | -
QRCTNOR: quercetin:oxygen 2,3-oxidoreductase (decyclizing) | O2 + Quercetin <-> 2-Protocatechoylphloroglucinolcarboxylate + carbon monoxide | cytosol | - | WP_000639789.1 or WP_000809969.1 | -
RCTRNLOR: (R)-(+)-Citronellal:NAD+ Oxidoreductase | H2O + NAD+ + (R)-(+)-Citronellal <-> Citronellate + 2 H+ + NADH | cytosol | - | SEEN536_RS43080 or WP_001289141.1 or WP_000799940.1 | -
SCTRNLOR: (S)-(-)-Citronellal:NAD+ Oxidoreductase | H2O + NAD+ + (S)-3,7-Dimethyloct-6-enal <-> Citronellate + 2 H+ + NADH | cytosol | - | SEEN536_RS43080 or WP_000799940.1 or WP_001289141.1 | -
VXNTHNNI: violaxanthin-neoxanthin isomerase (epoxide-opening) | Violaxanthin <-> Neoxanthin | cytosol | - | SEEN536_RS26020 or SEEN536_RS24185 | -
VXTHNNXI: violaxanthin-neoxanthin isomerase (epoxide-opening) | 9-cis-Neoxanthin <-> 9-cis-Violaxanthin | cytosol | - | SEEN536_RS24185 or SEEN536_RS26020 | -